Nucleotide sugar metabolism in Bacillus cereus F837
Subsystem of AGORA2 Bacillus cereus F837, a genome-scale metabolic model of Bacillus cereus F837, version 2.01. It holds 6 reactions and 9 genes.

reaction | equation | compartment | EC | gene rule | PMID
ATOGPDMT: S-adenosyl-L-methionine:dTDP-3-amino-3,4,6-trideoxy-alpha-D-glucopyranose 3-N,N-dimethyltransferase | 2 S-Adenosyl-L-methionine + dTDP-3-amino-3,4,6-trideoxy-alpha-D-glucose <-> 2 S-Adenosyl-L-homocysteine + dTDP-alpha-D-desosamine + 2 H+ | cytosol | - | WP_000444380.1 or BCF_RS06015 | -
ODDOMMT: S-adenosyl-L-methionine:dTDP-4-oxo-2,6-dideoxy-L-mannose methyltransferase | S-Adenosyl-L-methionine + dTDP-4-oxo-2,6-dideoxy-L-mannose <-> S-Adenosyl-L-homocysteine + dTDP-3-methyl-4-oxo-2,6-dideoxy-L-glucose + H+ | cytosol | - | BCF_RS06015 or WP_000444380.1 | -
DDOGE: CDP-3,6-dideoxy-D-glucose 2-epimerase | CDP-3,6-dideoxy-D-glucose <-> CDP-3,6-dideoxy-D-mannose | cytosol | - | BCF_RS25610 or WP_000140128.1 | -
G1PAT: ADP:glucose-1-phosphate adenylyltransferase | ADP + D-Glucose 1-phosphate + H+ <-> ADP alpha-D-glucoside(2-) + phosphate | cytosol | - | WP_000108771.1 | -
G1PTT: Glucose-1-Phosphate Thymidylyltransferase | dTTP + D-Glucose 1-phosphate + H+ -> dTDP-glucose(2-) + Diphosphate | cytosol | 2.7.7.24 | BCF_RS06045 | -
TDPGDH: DTDPglucose 4, 6-Dehydratase | dTDP-glucose(2-) -> dTDP-4-dehydro-6-deoxy-alpha-D-glucose(2-) + H2O | cytosol | 4.2.1.46 | BCF_RS06055 or WP_001024132.1 or BCF_RS02500 | -